1398.0 (lanl/friendlyNets): Sulfur metabolism
Organism: Heyndrickxia coagulans
4 reactions and 8 genes.
The model file names no subsystems; reactions are grouped by the subsystem or pathway that their identifiers have in BiGG, VMH, KEGG or MetaCyc, so a group may be only a fragment of its pathway.

1. adenosine 3',5'-bisphosphate,sulfite:oxidized-thioredoxin oxidoreductase (3'-phosphoadenosine-5'-phosphosulfate -forming) (rxn05239_c0), EC 1.8.4.8
   3-phosphoadenylylsulfate + trdrd → Adenosine 3-5-bisphosphate + H+ + Sulfite + trdox  (cytosol)
   Genes: QJE32909.1 or QJE33824.1 or QJE32666.1 or QJE32597.1 or QJE31729.1

2. hydrogen-sulfide:NADP+ oxidoreductase (rxn00623_c0), EC 1.8.1.2, 1.8.2.2
   3 H2O + 3 NADP + H2S ⇌ 3 NADPH + 3 H+ + Sulfite  (cytosol)
   Genes: QJE33400.1 and QJE33399.1

3. FMNH2-dependent monooxygenase (methanesulfonate) (rxn08468_c0), EC 1.14.14.34
   methanesulfonate + O2 + FMNH2 → H2O + FMN + Formaldehyde + H+ + Sulfite  (cytosol)
   Genes: QJE32345.1

4. rxn40040_c0
   5 H2O + 8 Cytochrome c3+ + H2S2O3 → 2 Sulfate + 11 H+ + 8 Cytochrome c2+  (cytosol)

Genes: QJE32909.1, QJE33824.1, QJE32666.1, QJE32597.1, QJE31729.1, QJE32345.1, QJE33400.1, QJE33399.1